De Novo Triacylglycerol Biosynthesis TG(a-21:0/i-19:0/19:0) (SMP0038598, PW039502)

Organism: Homo sapiens
Category: Metabolite Pathway / Metabolic

Summary:
A triglyceride (TG, triacylglycerol, TAG, or triacylglyceride) is an ester derived from glycerol and three fatty acids. Triglycerides are the main constituents of body fat in humans and other animals, as well as vegetable fat. They are also present in the blood to enable the bidirectional transference of adipose fat and blood glucose from the liver, and are a major component of human skin oils. (Wikipedia) De novo biosynthesis of triglycerides is also known as the phosphatidic acid pathway, and it is mainly associated with the liver and adipose tissue. All membrane-localized enzymes are coloured dark green in the image. First, dihydroxyacetone phosphate (or glycerone phosphate) from glycolysis is used by the cytosolic enzyme glycerol-3-phosphate dehydrogenase [NAD(+)] to synthesize sn-glycerol 3-phosphate. Second, the mitochondrial outer membrane enzyme glycerol-3-phosphate acyltransferase esterifies an acyl-group to the sn-1 position of sn-glycerol 3-phosphate to form 1-acyl-sn-glycerol 3-phosphate (lysophosphatidic acid or LPA). The next three steps are localized to the endoplasmic reticulum membrane. The enzyme 1-acyl-sn-glycerol-3-phosphate acyltransferase converts LPA into phosphatidic acid (1,2-diacyl-sn-glycerol 3-phosphate) by esterifying an acyl-group to the sn-2 position of the glycerol backbone. Next, magnesium-dependent phosphatidate phosphatase catalyzes the conversion of phosphatidic acid into diacylglycerol. Last, the enzyme diacylglycerol O-acyltransferase synthesizes triacylglycerol from diacylglycerol and a fatty acyl-CoA.

Proteins:
Glycerol-3-phosphate acyltransferase 1, mitochondrial (GPAM, Q9HCL2); Glycerol-3-phosphate dehydrogenase [NAD(+)], cytoplasmic (GPD1, P21695); 1-acyl-sn-glycerol-3-phosphate acyltransferase alpha (AGPAT1, Q99943); Diacylglycerol O-acyltransferase 1 (DGAT1, O75907); Phosphatidate phosphatase LPIN1 (LPIN1, Q14693)

Metabolites:
Anteisoheneicosanoyl-CoA; Coenzyme A; DG(a-21:0/i-19:0/0:0); Dihydroxyacetone phosphate; Glycerol 3-phosphate; Hydrogen Ion; Isononadecanoyl-CoA; LPA(a-21:0/0:0); NAD; NADH; Nonadecanoyl-CoA; PA(a-21:0/i-19:0); Phosphate; TG(a-21:0/i-19:0/19:0); Water

Reactions:
1. NADH + Dihydroxyacetone phosphate + Hydrogen Ion => NAD + Glycerol 3-phosphate; enzyme: Glycerol-3-phosphate dehydrogenase [NAD(+)], cytoplasmic (GPD1)
2. Anteisoheneicosanoyl-CoA + Glycerol 3-phosphate => Coenzyme A + LPA(a-21:0/0:0); enzyme: Glycerol-3-phosphate acyltransferase 1, mitochondrial (GPAM)
3. Isononadecanoyl-CoA + LPA(a-21:0/0:0) => Coenzyme A + PA(a-21:0/i-19:0); enzyme: 1-acyl-sn-glycerol-3-phosphate acyltransferase alpha (AGPAT1)
4. Water + PA(a-21:0/i-19:0) => DG(a-21:0/i-19:0/0:0) + Phosphate; enzyme: Phosphatidate phosphatase LPIN1 (LPIN1)
5. DG(a-21:0/i-19:0/0:0) + Nonadecanoyl-CoA => Coenzyme A + TG(a-21:0/i-19:0/19:0); enzyme: Diacylglycerol O-acyltransferase 1 (DGAT1)

Linked pathways:
Glycolysis via Dihydroxyacetone phosphate

References:
PMID 18238778, PMID 21873652, PMID 16214399, PMID 8944226, PMID 24549054, PMID 7772607, PMID 14702039, PMID 17974005